Alanine and aspartate metabolism in Atopobium parvulum DSM 20469
Subsystem of AGORA 1.03 Atopobium parvulum DSM 20469, a genome-scale metabolic model of Atopobium parvulum DSM 20469. It holds 7 reactions and 8 genes.

1. Alanine Racemase (ALAR), EC 5.1.1.1
   L-alanine ⇌ D-alanine  (cytosol)
   Genes: 521095.5.peg.409

2. D-alanine--D-alanine ligase (EC 6.3.2.4) (ALAALA)
   2 D-alanine + ATP → ADP + D-Alanyl-D-alanine + H+ + phosphate  (cytosol)
   Genes: unknown gene

3. N-Acetyl-L-Aspartate Amidohydrolase (NACASPAH), EC 3.5.1.14, 3.5.1.15
   N-acetyl-L-aspartate(2-) + H2O → acetate + L-aspartate(1-)  (cytosol)
   Genes: g.1956.peg.556

4. asparagine synthetase (ASNS2), EC 6.3.1.1, 6.3.5.4
   L-aspartate(1-) + ATP + Ammonium → AMP + L-asparagine + H+ + Diphosphate  (cytosol)
   Genes: 521095.5.peg.616

5. L-Asparagine Amidohydrolase / Cyanoamino Acid Metabolism / Nitrogen Metabolism Ec:3.5.1.1 Ec:3.5.1.38 (r0127)
   L-asparagine + H2O → L-aspartate(1-) + Ammonium  (cytosol)
   Genes: 521095.5.peg.835

6. L-aspartase (ASPT), EC 4.3.1.1
   L-aspartate(1-) → Fumarate + Ammonium  (cytosol)
   Genes: 521095.5.peg.1074

7. Aspartate Transaminase (ASPTA), EC 2.6.1.1
   2-Oxoglutarate + L-aspartate(1-) ⇌ L-glutamate(1-) + Oxaloacetate  (cytosol)
   Genes: 521095.5.peg.1046 or 521095.5.peg.1118 or 521095.5.peg.639

Genes: 521095.5.peg.409, 521095.5.peg.616, 521095.5.peg.1074, 521095.5.peg.1046, 521095.5.peg.1118, 521095.5.peg.639, g.1956.peg.556, 521095.5.peg.835